One subsystem of Path2Models BMID000000140812, a genome-scale metabolic model of Tsukamurella paurometabola (strain ATCC 8368 / DSM 20162 / JCM 10117 / NBRC 16120 / NCTC 13040): 1 reaction and 3 genes.
The model assigns no subsystems; reactions are grouped by the KEGG pathway of their KEGG reaction, so a group may be only a fragment of its pathway. Arrows are two-way because the pipeline did not curate directions.

1. Acetyl-CoA:carbon-dioxide ligase (ADP-forming), EC 6.4.1.2
   H(+) + malonyl-CoA(5-) + ADP + phosphate <=> acetyl-CoA(4-) + ATP + bicarbonate  (intracellular)
   Genes: Tpau_0860 or Tpau_1031 or Tpau_3320
   KEGG R00742

Genes: Tpau_0860, Tpau_1031, Tpau_3320

Subsystem: Aflatoxin biosynthesis